m2GEM (ssbio/Alveolar-Macrophage): Beta oxidation of phytanic acid (peroxisomal)
Organism: Homo sapiens
19 reactions and 14 genes.

- ATP + CoA + phytanic acid -> AMP + phytanoyl-CoA + PPi in the cytosol. Phytanate:CoA ligase (AMP-forming) (EC 6.2.1.24, 6.2.1.3), encoded by SLC27A2. PMID 11356164.
- ATP + CoA + phytanic acid -> AMP + phytanoyl-CoA + PPi in the peroxisome. Phytanate:CoA ligase (AMP-forming) (EC 6.2.1.24), encoded by SLC27A2. PMID 11356164, 10198260, 11591435.
- AKG + O2 + phytanoyl-CoA -> 2-hydroxyphytanoyl-CoA + CO2 + succinate in the peroxisome. phytanoyl-CoA, 2-oxoglutarate:oxygen oxidoreductase (2-hydroxylating) (EC 1.14.11.18), encoded by PHYH. PMID 8954107, 16186124, 11555634.
- 2-hydroxyphytanoyl-CoA -> 2(S)-pristanal + formyl-CoA in the peroxisome. MAR03486 (EC 4.1.-.-), encoded by HACL1 or KRTAP11-1. PMID 10468558, 9166898.
- ATP + CoA + pristanic acid -> (2R)-pristanoyl-CoA + AMP + PPi in the peroxisome. MAR03493 (EC 6.2.1.-), encoded by SLC27A2. PMID 11356164, 10198260.
- (2R)-pristanoyl-CoA <-> (2S)-pristanoyl-CoA in the peroxisome. MAR03491 (EC 5.1.99.4), encoded by AMACR. PMID 11060344, 11060359, 7649182.
- (2S)-pristanoyl-CoA + FAD -> FADH2 + trans-2,3-dehydropristanoyl-CoA in the peroxisome. MAR03498 (EC 1.3.3.6), encoded by ACOX3 or ACOX1. PMID 11356164, 9271077, 8387517, 8943006, 15599942.
- H2O + trans-2,3-dehydropristanoyl-CoA -> 3-hydroxypristanoyl-CoA in the peroxisome. MAR03501 (EC 4.2.1.17), encoded by HADHA and EHHADH and ECI1 and ECI2. PMID 11060359, 16385454, 8902629, 9089413.
- 3-hydroxypristanoyl-CoA + NAD+ -> 3-ketopristanoyl-CoA + H+ + NADH in the peroxisome. MAR03503 (EC 1.1.1.35, 1.1.1.211), encoded by ACAA1 and EHHADH and HSD17B4. PMID 11060359, 16385454, 8902629, 9089413.
- 3-ketopristanoyl-CoA + CoA -> 4,8,12-trimethyltridecanoyl-CoA + propanoyl-CoA in the peroxisome. 4,8,12-trimethyltridecanoyl-CoA:propanoyl-CoA C2-4,8,12-trimethyltridecanoyltransferase (EC 2.3.1.154), encoded by ACAA1 and MYO5B. PMID 10706581, 16685654.
- 4,8,12-trimethyltridecanoyl-CoA + FAD -> (4R,8R,12R)-trimethyl-(2E)-tridecenoyl-CoA + FADH2 in the peroxisome. MAR03506 (EC 1.3.3.6), encoded by ACOX3 or ACOX1. PMID 11356164, 9271077, 9469587.
- (4R,8R,12R)-trimethyl-(2E)-tridecenoyl-CoA + H2O -> 3(R)-hydroxy-(4R,8R,12R)-trimethyl-tridecanoyl-CoA in the peroxisome. MAR03508 (EC 4.2.1.17), encoded by HADHA and EHHADH and ECI1 and ECI2. PMID 11060359.
- 3(R)-hydroxy-(4R,8R,12R)-trimethyl-tridecanoyl-CoA + NAD+ -> 3-oxo-(4R,8R,12R)-trimethyl-tridecanoyl-CoA + H+ + NADH in the peroxisome. MAR03509 (EC 1.1.1.35, 1.1.1.211), encoded by ACAA1 and EHHADH and HSD17B4. PMID 11060359.
- 3-oxo-(4R,8R,12R)-trimethyl-tridecanoyl-CoA + CoA -> (2R,6R,10R)-trimethyl-hendecanoyl-CoA + acetyl-CoA in the peroxisome. MAR03510 (EC 2.3.1.16), encoded by ACAA1 and MYO5B. PMID 11060359.
- (2R,6R,10R)-trimethyl-hendecanoyl-CoA -> (2S,6R,10R)-trimethyl-hendecanoyl-CoA in the peroxisome. MAR03511 (EC 5.1.99.4), encoded by AMACR. PMID 11060359.
- (2S,6R,10R)-trimethyl-hendecanoyl-CoA + FAD -> (2S,6R,10R)-trimethyl-(2E)-hendecenoyl-CoA + FADH2 in the peroxisome. MAR03512 (EC 1.3.3.6), encoded by ACOX3 or ACOX1. PMID 11356164, 9271077.
- (2S,6R,10R)-trimethyl-(2E)-hendecenoyl-CoA + H2O -> 3(R)-hydroxy-(2S,6R,10)-trimethyl-hendecanoyl-CoA in the peroxisome. MAR03513 (EC 4.2.1.17), encoded by HADHA and EHHADH and ECI1 and ECI2. PMID 11060359.
- 3(R)-hydroxy-(2S,6R,10)-trimethyl-hendecanoyl-CoA + NAD+ -> 3-oxo-(2S,6R,10R)-trimethyl-hendecanoyl-CoA + H+ + NADH in the peroxisome. MAR03514 (EC 1.1.1.35, 1.1.1.211), encoded by ACAA1 and EHHADH and HSD17B4. PMID 11060359.
- 3-oxo-(2S,6R,10R)-trimethyl-hendecanoyl-CoA + CoA -> 4(R),8-dimethyl-nonanoyl-CoA + propanoyl-CoA in the peroxisome. MAR03515 (EC 2.3.1.154), encoded by ACAA1 and MYO5B. PMID 11060359.

Genes: SLC27A2, PHYH, HACL1, KRTAP11-1, AMACR, ACOX3, ACOX1, HADHA, EHHADH, ECI1, ECI2, ACAA1, HSD17B4, MYO5B